Lysine biosynthesis in Escherichia coli (strain SMS-3-5 / SECEC)
Subsystem of Path2Models BMID000000140355, a genome-scale metabolic model of Escherichia coli (strain SMS-3-5 / SECEC). It holds 16 reactions and 25 genes.
The model assigns no subsystems; reactions are grouped by the KEGG pathway of their KEGG reaction, so a group may be only a fragment of its pathway. Arrows are two-way because the pipeline did not curate directions.

- ATP + L-aspartate(1-) ⇌ 4-phosphonato-L-aspartic acid(2-) + ADP in the intracellular. ATP:L-aspartate 4-phosphotransferase (EC 2.7.2.4), encoded by EcSMS35_0001 or EcSMS35_4382 or EcSMS35_4485 or MetaCyc_GHHB_1_MONOMER or MetaCyc_GHHB_4376_MONOMER.
- H(+) + 4-phosphonato-L-aspartic acid(2-) + NADPH ⇌ L-aspartate 4-semialdehyde + NADP(+) + phosphate in the intracellular. L-Aspartate-4-semialdehyde:NADP+ oxidoreductase (phosphorylating) (EC 1.2.1.11), encoded by EcSMS35_3715 or MetaCyc_GHHB_3711_MONOMER.
- H(+) + NADH(2-) + L-aspartate 4-semialdehyde ⇌ L-homoserine zwitterion + NAD(+) in the intracellular. L-Homoserine:NAD+ oxidoreductase (EC 1.1.1.3), encoded by EcSMS35_0001 or EcSMS35_4382.
- H(+) + L-aspartate 4-semialdehyde + NADPH ⇌ L-homoserine zwitterion + NADP(+) in the intracellular. L-homoserine:NADP+ oxidoreductase (EC 1.1.1.3), encoded by EcSMS35_0001 or EcSMS35_4382 or MetaCyc_GHHB_4376_MONOMER.
- H(+) + NADPH + (S)-2,3-dihydrodipicolinate ⇌ (S)-2,3,4,5-tetrahydrodipicolinate(2-) + NADP(+) in the intracellular. 2,3,4,5-Tetrahydrodipicolinate:NADP+ oxidoreductase (EC 1.3.1.26), encoded by EcSMS35_0029.
- H(+) + NADH(2-) + (S)-2,3-dihydrodipicolinate ⇌ (S)-2,3,4,5-tetrahydrodipicolinate(2-) + NAD(+) in the intracellular. 2,3,4,5-Tetrahydrodipicolinate:NAD+ oxidoreductase (EC 1.3.1.26), encoded by EcSMS35_0029.
- H2O + (S)-2,3,4,5-tetrahydrodipicolinate(2-) + succinyl-CoA(5-) ⇌ CoA + L-2-succinylamino-6-oxoheptanedioate(3-) in the intracellular. Succinyl-CoA:2,3,4,5-tetrahydropyridine-2,6-dicarboxylate N-succinyltransferase (EC 2.3.1.117), encoded by EcSMS35_0176.
- L-2-succinylamino-6-oxoheptanedioate(3-) + L-glutamate ⇌ N-(3-carboxylatopropionyl)-LL-2,6-diaminopimelate(2-) + 2-oxoglutarate in the intracellular. N-Succinyl-L-2,6-diaminoheptanedioate:2-oxoglutarate amino-transferase (EC 2.6.1.17), encoded by EcSMS35_3641 or MetaCyc_GHHB_3637_MONOMER.
- succinate(2-) + (2S,6S)-2,6-diaminopimelic acid dizwitterion ⇌ N-(3-carboxylatopropionyl)-LL-2,6-diaminopimelate(2-) + H2O in the intracellular. N-Succinyl-LL-2,6-diaminoheptanedioate amidohydrolase (EC 3.5.1.18), encoded by EcSMS35_2618 or MetaCyc_GHHB_2616_MONOMER.
- H(+) + H2O + (S)-2,3,4,5-tetrahydrodipicolinate(2-) ⇌ (S)-2-amino-6-oxopimelate in the intracellular. R04336 (EC 3.5.99.-), no gene assigned.
- pyruvate + L-aspartate 4-semialdehyde ⇌ H(+) + H2O + (4S)-4-hydroxy-2,3,4,5-tetrahydro-(2S)-dipicolinate in the intracellular. L-aspartate-4-semialdehyde hydro-lyase [adding pyruvate and cyclizing; (2S,4S)-4-hydroxy-2,3,4,5-tetrahydrodipicolinate-forming] (EC 4.3.3.-, 4.3.3.7), encoded by EcSMS35_2625 or MetaCyc_GHHB_2623_MONOMER.
- H(+) + UDP-N-acetylmuramoyl-L-alanyl-D-glutamyl-6-carboxy-L-lysyl-D-alanyl-D-alanine + ADP + phosphate ⇌ UDP-N-acetylmuramoyl-L-alanyl-D-gamma-glutamyl-meso-2,6-diaminoheptanedioate(4-) + ATP + D-alanyl-D-alanine in the intracellular. UDP-N-acetylmuramoyl-L-alanyl-D-glutamyl-meso-2,6-diaminoheptanedioate:D-alanyl-D-alanine ligase(ADP-forming) (EC 6.3.2.10, 6.3.2.15), encoded by EcSMS35_0091 or MetaCyc_GHHB_91_MONOMER.
- H(+) + UDP-N-acetylmuramoyl-L-alanyl-D-gamma-glutamyl-meso-2,6-diaminoheptanedioate(4-) + ADP + phosphate ⇌ ATP + meso-2,6-diaminopimelic acid dizwitterion + UDP-N-acetylmuramoyl-L-alanyl-D-glutamate(4-) in the intracellular. UDP-N-acetylmuramoyl-L-alanyl-D-glutamate:(L)-meso-2,6-diaminoheptanedioate gamma-ligase (ADP-forming) (EC 6.3.2.13), encoded by EcSMS35_0090 or MetaCyc_GHHB_90_MONOMER.
- (2S,6S)-2,6-diaminopimelic acid dizwitterion ⇌ meso-2,6-diaminopimelic acid dizwitterion in the intracellular. LL-2,6-Diaminoheptanedioate 2-epimerase (EC 5.1.1.7), encoded by EcSMS35_4175 or MetaCyc_GHHB_4170_MONOMER.
- H(+) + meso-2,6-diaminopimelic acid dizwitterion ⇌ CO(2) + L-lysinium(1+) in the intracellular. meso-2,6-diaminoheptanedioate carboxy-lyase (L-lysine-forming) (EC 4.1.1.20), encoded by EcSMS35_2986 or MetaCyc_GHHB_2982_MONOMER.
- H2O + but-1-ene-1,2,4-tricarboxylate ⇌ (2R)-homocitrate in the intracellular. 2-Hydroxybutane-1,2,4-tricarboxylate hydro-lyase (EC 4.2.1.114, 4.2.1.36, 4.2.1.79), encoded by EcSMS35_0794 or EcSMS35_1853.